Biosynthesis of ansamycins in Arthrobacter sp. (strain FB24)
Subsystem of Path2Models BMID000000141785, a genome-scale metabolic model of Arthrobacter sp. (strain FB24). It holds 1 reaction and 5 genes.
The model assigns no subsystems; reactions are grouped by the KEGG pathway of their KEGG reaction, so a group may be only a fragment of its pathway. Arrows are two-way because the pipeline did not curate directions.

1. sedoheptulose-7-phosphate:D-glyceraldehyde-3-phosphate glycolaldehydetransferase (MNXR60191_i), EC 2.2.1.-, 2.2.1.1
   sedoheptulose 7-phosphate(2-) + 1-deoxy-1-imino-D-erythrose 4-phosphate <=> 3-amino-3-deoxy-D-fructose 6-phosphate + D-ribose 5-phosphate  (intracellular)
   Genes: Arth_1792 or Arth_1793 or Arth_2097 or Arth_3957 or Arth_3958

Genes: Arth_1792, Arth_1793, Arth_2097, Arth_3957, Arth_3958